Core_model_1_0_0_alpha (Subasree514/Flux_Simulations): RNS
Organism: an organism or community that the file does not name
5 reactions.

1. Peroxynitrite isomerase Rv2717c,Cytoplasmic (RS_18), EC 5.99.-.-
   Peroxynitrite → Nitrate  (cytoplasm)

2. no:gthrd,Peroxisomal (RS_Plant_43_X)
   Nitrosonium + GSH ⇌ S-Nitrosoglutathione  (peroxisome)

3. no:gthrd,Choroplastic (RS_Plant_43_CP)
   Nitrosonium + GSH ⇌ S-Nitrosoglutathione  (plastid)

4. no:gthrd,Cytoplasmic (RS_Plant_43_C)
   Nitrosonium + GSH ⇌ S-Nitrosoglutathione  (cytoplasm)

5. Repair of tyrosine radical (RS_Plant_55_C)
   Tyrosine radical + H+ + SUPER-OXIDE → OXYGEN-MOLECULE + L-Tyrosine  (cytoplasm)